Biotin metabolism - Streptococcus agalactiae CJB111
KEGG pathway sagj00780
Organism: Streptococcus agalactiae CJB111 (Prokaryotes > Bacteria > Bacilli > Streptococcus)
Genes are placed on KEGG's reference pathway by orthology. The organism may not use every step.
Class: Metabolism > Metabolism of cofactors and vitamins

Biotin (vitamin H or vitamin B7) is the essential cofactor of biotin-dependent carboxylases, such as pyruvate carboxylase and acetyl-CoA carboxylase. Mammals cannot synthesize biotin, while in bacteria, fungi, and plants it is synthesized from pimelate thioester through different pathways. In E. coli and many organisms, pimelate thioester is derived from malonyl-ACP. The pathway starts with the methylation to malonyl-ACP methyl ester, followed by the fatty acid chain elongation cycle to form pimeloyl-ACP methyl ester, which is then demethylated to form pimeloyl-ACP. Pimeloyl-ACP is converted to biotin through the final four steps in the biotin bicyclic ring assembly, which are conserved among biotin-producing organisms. In B. subtilis, biotin is derived from pimeloyl-ACP formed by oxidative cleavage of long-chain acyl-ACPs. Some bacteria synthesize biotin from pimeloyl-CoA derived from pimelate. Biotin is covalently attached to biotin-dependent carboxylase by biotin protein ligase, also known as holocarboxylase synthase in mammals, to form an active holocarboxylase. After degradation of the biotinylated carboxylase into biocytin, it is further degraded by biotinidase to release free biotin, which is recycled in holocarboxylase synthesis. Biotin is catabolized by beta-oxidation of the valeric acid side chain or oxidation of sulfur in the heterocyclic ring.

Pimeloyl-ACP biosynthesis, BioC-BioH pathway, malonyl-ACP => pimeloyl-ACP (module M00572, partly present):
1) Malonyl-[acyl-carrier protein] => Malonyl-[acp] methyl ester. Reaction R09543. No gene is listed for this step.
2) Malonyl-[acp] methyl ester => 3-Ketoglutaryl-[acp] methyl ester. Malonyl-[acp] methyl ester + Malonyl-[acyl-carrier protein] <=> 3-Ketoglutaryl-[acp] methyl ester + CO2 + Acyl-carrier protein (R10115, EC 2.3.1.179). Catalysed by 3-oxoacyl-[acyl-carrier-protein] synthase II: fabF (ID870_07585).
3) 3-Ketoglutaryl-[acp] methyl ester => 3-Hydroxyglutaryl-[acp] methyl ester. 3-Ketoglutaryl-[acp] methyl ester + NADPH + H+ <=> 3-Hydroxyglutaryl-[acp] methyl ester + NADP+ (R10116, EC 1.1.1.100). Catalysed by 3-oxoacyl-[acyl-carrier protein] reductase: ID870_01955, fabG (ID870_07590).
4) 3-Hydroxyglutaryl-[acp] methyl ester => Enoylglutaryl-[acp] methyl ester. 3-Hydroxyglutaryl-[acp] methyl ester <=> Enoylglutaryl-[acp] methyl ester + H2O (R10117, EC 4.2.1.59). Catalysed by 3-hydroxyacyl-[acyl-carrier-protein] dehydratase: fabZ (ID870_05940), fabZ (ID870_07575).
5) Enoylglutaryl-[acp] methyl ester => Glutaryl-[acp] methyl ester. Reaction R10118. No gene is listed for this step.
6) Glutaryl-[acp] methyl ester => 3-Ketopimeloyl-[acp] methyl ester. Glutaryl-[acp] methyl ester + Malonyl-[acyl-carrier protein] <=> 3-Ketopimeloyl-[acp] methyl ester + CO2 + Acyl-carrier protein (R10119, EC 2.3.1.179). Catalysed by 3-oxoacyl-[acyl-carrier-protein] synthase II: fabF.
7) 3-Ketopimeloyl-[acp] methyl ester => 3-Hydroxypimeloyl-[acp] methyl ester. 3-Ketopimeloyl-[acp] methyl ester + NADPH + H+ <=> 3-Hydroxypimeloyl-[acp] methyl ester + NADP+ (R10120, EC 1.1.1.100). Catalysed by 3-oxoacyl-[acyl-carrier protein] reductase: ID870_01955, fabG.
8) 3-Hydroxypimeloyl-[acp] methyl ester => Enoylpimeloyl-[acp] methyl ester. 3-Hydroxypimeloyl-[acp] methyl ester <=> Enoylpimeloyl-[acp] methyl ester + H2O (R10121, EC 4.2.1.59). Catalysed by 3-hydroxyacyl-[acyl-carrier-protein] dehydratase: fabZ.
9) Enoylpimeloyl-[acp] methyl ester => Pimeloyl-[acyl-carrier protein] methyl ester. Reaction R10122. No gene is listed for this step.
10) Pimeloyl-[acyl-carrier protein] methyl ester => Pimeloyl-[acyl-carrier protein]. Reaction R09725. No gene is listed for this step.

Further reactions:
- Dethiobiotin => Biotin. Dethiobiotin + Sulfur donor + 2 S-Adenosyl-L-methionine + 2 e- + 2 H+ <=> Biotin + 2 L-Methionine + 2 5'-Deoxyadenosine (R01078, EC 2.8.1.6). Catalysed by biotin synthase: bioB (ID870_06945).
- Biotin => Biotinyl-5'-AMP. ATP + Biotin <=> Diphosphate + Biotinyl-5'-AMP (R01074, EC 6.3.4.15). Catalysed by BirA family transcriptional regulator, biotin operon repressor / biotin---[acetyl-CoA-carboxylase] ligase: ID870_05135.
- Biotinyl-5'-AMP => Holo-[carboxylase]. Biotinyl-5'-AMP + Apo-[carboxylase] <=> AMP + Holo-[carboxylase] (R05145, EC 6.3.4.15). Catalysed by BirA family transcriptional regulator, biotin operon repressor / biotin---[acetyl-CoA-carboxylase] ligase: ID870_05135.
